A KEGG organism pathway
Organism: Protobothrops mucrosquamatus (Taiwan habu) (Eukaryotes > Animals > Reptiles > Squamata) (part 1 of 2)
Projected from a reference pathway through KEGG orthologs, so not all of it need apply to this organism.

Reaction sequence 1
(1) Acetyl-[acyl-carrier protein] + Malonyl-[acyl-carrier protein] => Acetoacetyl-[acp]. Acetyl-[acyl-carrier protein] + Malonyl-[acyl-carrier protein] <=> Acetoacetyl-[acp] + CO2 + Acyl-carrier protein (R04355, EC 2.3.1.179, 2.3.1.85). Catalysed by fatty acid synthase, animal type: FASN (107288857); 3-oxoacyl-[acyl-carrier-protein] synthase II: OXSM (107283773).
(2) Acetoacetyl-[acp] => (3R)-3-Hydroxybutanoyl-[acyl-carrier protein]. (3R)-3-Hydroxybutanoyl-[acyl-carrier protein] + NADP+ <=> Acetoacetyl-[acp] + NADPH + H+ (R04533, EC 2.3.1.85, 1.1.1.-). Catalysed by fatty acid synthase, animal type: FASN; carbonyl reductase 4 / 3-oxoacyl-[acyl-carrier protein] reductase beta subunit: CBR4 (107287978).
(3) (3R)-3-Hydroxybutanoyl-[acyl-carrier protein] => But-2-enoyl-[acyl-carrier protein]. (3R)-3-Hydroxybutanoyl-[acyl-carrier protein] <=> But-2-enoyl-[acyl-carrier protein] + H2O (R04428, EC 2.3.1.85, 4.2.1.-). Catalysed by fatty acid synthase, animal type: FASN; 3-hydroxyacyl-thioester dehydratase, animal type: HTD2 (114923725).
(4) But-2-enoyl-[acyl-carrier protein] => Butyryl-[acp]. Butyryl-[acp] + NADP+ <=> But-2-enoyl-[acyl-carrier protein] + NADPH + H+ (R04430, EC 2.3.1.85, 1.3.1.-). Catalysed by fatty acid synthase, animal type: FASN; mitochondrial enoyl-[acyl-carrier protein] reductase / trans-2-enoyl-CoA reductase: MECR (107286036).
(5) Butyryl-[acp] + Malonyl-[acyl-carrier protein] => 3-Oxohexanoyl-[acp]. Butyryl-[acp] + Malonyl-[acyl-carrier protein] <=> 3-Oxohexanoyl-[acp] + CO2 + Acyl-carrier protein (R04952, EC 2.3.1.179, 2.3.1.85). Catalysed by fatty acid synthase, animal type: FASN; 3-oxoacyl-[acyl-carrier-protein] synthase II: OXSM.
(6) 3-Oxohexanoyl-[acp] => (3R)-3-Hydroxyhexanoyl-[acyl-carrier protein]. (3R)-3-Hydroxyhexanoyl-[acyl-carrier protein] + NADP+ <=> 3-Oxohexanoyl-[acp] + NADPH + H+ (R04953, EC 2.3.1.85, 1.1.1.-). Catalysed by fatty acid synthase, animal type: FASN; carbonyl reductase 4 / 3-oxoacyl-[acyl-carrier protein] reductase beta subunit: CBR4.
(7) (3R)-3-Hydroxyhexanoyl-[acyl-carrier protein] => trans-Hex-2-enoyl-[acp]. (3R)-3-Hydroxyhexanoyl-[acyl-carrier protein] <=> trans-Hex-2-enoyl-[acp] + H2O (R04954, EC 2.3.1.85, 4.2.1.-). Catalysed by fatty acid synthase, animal type: FASN; 3-hydroxyacyl-thioester dehydratase, animal type: HTD2.
(8) trans-Hex-2-enoyl-[acp] => Hexanoyl-[acp]. Hexanoyl-[acp] + NADP+ <=> trans-Hex-2-enoyl-[acp] + NADPH + H+ (R04956, EC 2.3.1.85, 1.3.1.-). Catalysed by fatty acid synthase, animal type: FASN; mitochondrial enoyl-[acyl-carrier protein] reductase / trans-2-enoyl-CoA reductase: MECR.
(9) Hexanoyl-[acp] + Malonyl-[acyl-carrier protein] => 3-Oxooctanoyl-[acp]. Hexanoyl-[acp] + Malonyl-[acyl-carrier protein] <=> 3-Oxooctanoyl-[acp] + CO2 + Acyl-carrier protein (R04957, EC 2.3.1.179, 2.3.1.85). Catalysed by fatty acid synthase, animal type: FASN; 3-oxoacyl-[acyl-carrier-protein] synthase II: OXSM.
(10) 3-Oxooctanoyl-[acp] => (3R)-3-Hydroxyoctanoyl-[acyl-carrier protein]. (3R)-3-Hydroxyoctanoyl-[acyl-carrier protein] + NADP+ <=> 3-Oxooctanoyl-[acp] + NADPH + H+ (R04536, EC 2.3.1.85, 1.1.1.-). Catalysed by fatty acid synthase, animal type: FASN; carbonyl reductase 4 / 3-oxoacyl-[acyl-carrier protein] reductase beta subunit: CBR4.
(11) (3R)-3-Hydroxyoctanoyl-[acyl-carrier protein] => trans-Oct-2-enoyl-[acp]. (3R)-3-Hydroxyoctanoyl-[acyl-carrier protein] <=> trans-Oct-2-enoyl-[acp] + H2O (R04537, EC 2.3.1.85, 4.2.1.-). Catalysed by fatty acid synthase, animal type: FASN; 3-hydroxyacyl-thioester dehydratase, animal type: HTD2.
(12) trans-Oct-2-enoyl-[acp] => Octanoyl-[acp]. Octanoyl-[acp] + NADP+ <=> trans-Oct-2-enoyl-[acp] + NADPH + H+ (R04959, EC 2.3.1.85, 1.3.1.-). Catalysed by fatty acid synthase, animal type: FASN; mitochondrial enoyl-[acyl-carrier protein] reductase / trans-2-enoyl-CoA reductase: MECR.
(13) Octanoyl-[acp] + Malonyl-[acyl-carrier protein] => 3-Oxodecanoyl-[acp]. Octanoyl-[acp] + Malonyl-[acyl-carrier protein] <=> 3-Oxodecanoyl-[acp] + CO2 + Acyl-carrier protein (R04960, EC 2.3.1.179, 2.3.1.85). Catalysed by fatty acid synthase, animal type: FASN; 3-oxoacyl-[acyl-carrier-protein] synthase II: OXSM.
(14) 3-Oxodecanoyl-[acp] => (3R)-3-Hydroxydecanoyl-[acyl-carrier protein]. (3R)-3-Hydroxydecanoyl-[acyl-carrier protein] + NADP+ <=> 3-Oxodecanoyl-[acp] + NADPH (R04534, EC 2.3.1.85, 1.1.1.-). Catalysed by fatty acid synthase, animal type: FASN; carbonyl reductase 4 / 3-oxoacyl-[acyl-carrier protein] reductase beta subunit: CBR4.
(15) (3R)-3-Hydroxydecanoyl-[acyl-carrier protein] => trans-Dec-2-enoyl-[acp]. (3R)-3-Hydroxydecanoyl-[acyl-carrier protein] <=> trans-Dec-2-enoyl-[acp] + H2O (R04535, EC 2.3.1.85, 4.2.1.-). Catalysed by fatty acid synthase, animal type: FASN; 3-hydroxyacyl-thioester dehydratase, animal type: HTD2.
(16) trans-Dec-2-enoyl-[acp] => Decanoyl-[acp]. Decanoyl-[acp] + NADP+ <=> trans-Dec-2-enoyl-[acp] + NADPH + H+ (R04962, EC 2.3.1.85, 1.3.1.-). Catalysed by fatty acid synthase, animal type: FASN; mitochondrial enoyl-[acyl-carrier protein] reductase / trans-2-enoyl-CoA reductase: MECR.
(17) Decanoyl-[acp] + Malonyl-[acyl-carrier protein] => 3-Oxododecanoyl-[acp]. Decanoyl-[acp] + Malonyl-[acyl-carrier protein] <=> 3-Oxododecanoyl-[acp] + CO2 + Acyl-carrier protein (R04963, EC 2.3.1.179, 2.3.1.85). Catalysed by fatty acid synthase, animal type: FASN; 3-oxoacyl-[acyl-carrier-protein] synthase II: OXSM.
(18) 3-Oxododecanoyl-[acp] => (3R)-3-Hydroxydodecanoyl-[acyl-carrier protein]. (3R)-3-Hydroxydodecanoyl-[acyl-carrier protein] + NADP+ <=> 3-Oxododecanoyl-[acp] + NADPH + H+ (R04964, EC 2.3.1.85, 1.1.1.-). Catalysed by fatty acid synthase, animal type: FASN; carbonyl reductase 4 / 3-oxoacyl-[acyl-carrier protein] reductase beta subunit: CBR4.
(19) (3R)-3-Hydroxydodecanoyl-[acyl-carrier protein] => trans-Dodec-2-enoyl-[acp]. (3R)-3-Hydroxydodecanoyl-[acyl-carrier protein] <=> trans-Dodec-2-enoyl-[acp] + H2O (R04965, EC 2.3.1.85, 4.2.1.-). Catalysed by fatty acid synthase, animal type: FASN; 3-hydroxyacyl-thioester dehydratase, animal type: HTD2.
(20) trans-Dodec-2-enoyl-[acp] => Dodecanoyl-[acyl-carrier protein]. Dodecanoyl-[acyl-carrier protein] + NADP+ <=> trans-Dodec-2-enoyl-[acp] + NADPH + H+ (R04725, EC 2.3.1.85, 1.3.1.-). Catalysed by fatty acid synthase, animal type: FASN; mitochondrial enoyl-[acyl-carrier protein] reductase / trans-2-enoyl-CoA reductase: MECR.
(21) Dodecanoyl-[acyl-carrier protein] + Malonyl-[acyl-carrier protein] => 3-Oxotetradecanoyl-[acp]. Dodecanoyl-[acyl-carrier protein] + Malonyl-[acyl-carrier protein] <=> 3-Oxotetradecanoyl-[acp] + CO2 + Acyl-carrier protein (R04726, EC 2.3.1.179, 2.3.1.85). Catalysed by fatty acid synthase, animal type: FASN; 3-oxoacyl-[acyl-carrier-protein] synthase II: OXSM.
(22) 3-Oxotetradecanoyl-[acp] => (3R)-3-Hydroxytetradecanoyl-[acyl-carrier protein]. (3R)-3-Hydroxytetradecanoyl-[acyl-carrier protein] + NADP+ <=> 3-Oxotetradecanoyl-[acp] + NADPH + H+ (R04566, EC 2.3.1.85, 1.1.1.-). Catalysed by fatty acid synthase, animal type: FASN; carbonyl reductase 4 / 3-oxoacyl-[acyl-carrier protein] reductase beta subunit: CBR4.
(23) (3R)-3-Hydroxytetradecanoyl-[acyl-carrier protein] => trans-Tetradec-2-enoyl-[acp]. (3R)-3-Hydroxytetradecanoyl-[acyl-carrier protein] <=> trans-Tetradec-2-enoyl-[acp] + H2O (R04568, EC 2.3.1.85, 4.2.1.-). Catalysed by fatty acid synthase, animal type: FASN; 3-hydroxyacyl-thioester dehydratase, animal type: HTD2.
(24) trans-Tetradec-2-enoyl-[acp] => Tetradecanoyl-[acp]. Tetradecanoyl-[acp] + NADP+ <=> trans-Tetradec-2-enoyl-[acp] + NADPH + H+ (R04967, EC 2.3.1.85, 1.3.1.-). Catalysed by fatty acid synthase, animal type: FASN; mitochondrial enoyl-[acyl-carrier protein] reductase / trans-2-enoyl-CoA reductase: MECR.
(25) Tetradecanoyl-[acp] + Malonyl-[acyl-carrier protein] => 3-Oxohexadecanoyl-[acp]. Tetradecanoyl-[acp] + Malonyl-[acyl-carrier protein] <=> 3-Oxohexadecanoyl-[acp] + CO2 + Acyl-carrier protein (R04968, EC 2.3.1.179, 2.3.1.85). Catalysed by fatty acid synthase, animal type: FASN; 3-oxoacyl-[acyl-carrier-protein] synthase II: OXSM.
(26) 3-Oxohexadecanoyl-[acp] => (3R)-3-Hydroxypalmitoyl-[acyl-carrier protein]. (3R)-3-Hydroxypalmitoyl-[acyl-carrier protein] + NADP+ <=> 3-Oxohexadecanoyl-[acp] + NADPH + H+ (R04543, EC 2.3.1.85, 1.1.1.-). Catalysed by fatty acid synthase, animal type: FASN; carbonyl reductase 4 / 3-oxoacyl-[acyl-carrier protein] reductase beta subunit: CBR4.
(27) (3R)-3-Hydroxypalmitoyl-[acyl-carrier protein] => trans-Hexadec-2-enoyl-[acp]. (3R)-3-Hydroxypalmitoyl-[acyl-carrier protein] <=> trans-Hexadec-2-enoyl-[acp] + H2O (R04544, EC 2.3.1.85, 4.2.1.-). Catalysed by fatty acid synthase, animal type: FASN; 3-hydroxyacyl-thioester dehydratase, animal type: HTD2.
(28) trans-Hexadec-2-enoyl-[acp] => Hexadecanoyl-[acp]. Hexadecanoyl-[acp] + NADP+ <=> trans-Hexadec-2-enoyl-[acp] + NADPH + H+ (R04970, EC 2.3.1.85, 1.3.1.-). Catalysed by fatty acid synthase, animal type: FASN; mitochondrial enoyl-[acyl-carrier protein] reductase / trans-2-enoyl-CoA reductase: MECR.

Reaction sequence 2
(1) Palmitoyl-CoA => trans-Hexadec-2-enoyl-CoA. Palmitoyl-CoA + FAD <=> trans-Hexadec-2-enoyl-CoA + FADH2 (R01279, EC 1.3.3.6, 1.3.8.7, 1.3.8.8, 1.3.8.9). Catalysed by acyl-CoA oxidase: ACOX1 (107290782), ACOX3 (107300237); acyl-CoA dehydrogenase: ACADM (107285068); long-chain-acyl-CoA dehydrogenase: ACADL (107301928); very long chain acyl-CoA dehydrogenase: 107291707, ACADVL (107295343).
(2) trans-Hexadec-2-enoyl-CoA <=> (S)-3-Hydroxyhexadecanoyl-CoA. (S)-3-Hydroxyhexadecanoyl-CoA <=> trans-Hexadec-2-enoyl-CoA + H2O (R04738, EC 4.2.1.17). Catalysed by enoyl-CoA hydratase: ECHS1 (107288287); enoyl-CoA hydratase / 3-hydroxyacyl-CoA dehydrogenase / 3,2-trans-enoyl-CoA isomerase: EHHADH (107285887); enoyl-CoA hydratase / long-chain 3-hydroxyacyl-CoA dehydrogenase: HADHA (107291031), 107300505.
(3) (S)-3-Hydroxyhexadecanoyl-CoA <=> 3-Oxopalmitoyl-CoA. (S)-3-Hydroxyhexadecanoyl-CoA + NAD+ <=> 3-Oxopalmitoyl-CoA + NADH + H+ (R04737, EC 1.1.1.211, 1.1.1.35). Catalysed by 3-hydroxyacyl-CoA dehydrogenase: HADH (107282826); enoyl-CoA hydratase / 3-hydroxyacyl-CoA dehydrogenase / 3,2-trans-enoyl-CoA isomerase: EHHADH; enoyl-CoA hydratase / long-chain 3-hydroxyacyl-CoA dehydrogenase: HADHA, 107300505.
(4) 3-Oxopalmitoyl-CoA <=> Tetradecanoyl-CoA + Acetyl-CoA. Tetradecanoyl-CoA + Acetyl-CoA <=> CoA + 3-Oxopalmitoyl-CoA (R03991, EC 2.3.1.16). Catalysed by acetyl-CoA acyltransferase 2: ACAA2 (107284131); acetyl-CoA acyltransferase: HADHB (107291032); acetyl-CoA acyltransferase 1: ACAA1 (107284371).
(5) Tetradecanoyl-CoA => trans-Tetradec-2-enoyl-CoA. Tetradecanoyl-CoA + FAD <=> trans-Tetradec-2-enoyl-CoA + FADH2 (R03990, EC 1.3.3.6, 1.3.8.7, 1.3.8.8, 1.3.8.9). Catalysed by acyl-CoA oxidase: ACOX1, ACOX3; acyl-CoA dehydrogenase: ACADM; long-chain-acyl-CoA dehydrogenase: ACADL; very long chain acyl-CoA dehydrogenase: 107291707, ACADVL.
(6) trans-Tetradec-2-enoyl-CoA <=> (S)-3-Hydroxytetradecanoyl-CoA. (S)-3-Hydroxytetradecanoyl-CoA <=> trans-Tetradec-2-enoyl-CoA + H2O (R04740, EC 4.2.1.17). Catalysed by enoyl-CoA hydratase: ECHS1; enoyl-CoA hydratase / 3-hydroxyacyl-CoA dehydrogenase / 3,2-trans-enoyl-CoA isomerase: EHHADH; enoyl-CoA hydratase / long-chain 3-hydroxyacyl-CoA dehydrogenase: HADHA, 107300505.
(7) (S)-3-Hydroxytetradecanoyl-CoA <=> 3-Oxotetradecanoyl-CoA. (S)-3-Hydroxytetradecanoyl-CoA + NAD+ <=> 3-Oxotetradecanoyl-CoA + NADH (R04739, EC 1.1.1.211, 1.1.1.35). Catalysed by 3-hydroxyacyl-CoA dehydrogenase: HADH; enoyl-CoA hydratase / 3-hydroxyacyl-CoA dehydrogenase / 3,2-trans-enoyl-CoA isomerase: EHHADH; enoyl-CoA hydratase / long-chain 3-hydroxyacyl-CoA dehydrogenase: HADHA, 107300505.
(8) 3-Oxotetradecanoyl-CoA <=> Lauroyl-CoA + Acetyl-CoA. Lauroyl-CoA + Acetyl-CoA <=> CoA + 3-Oxotetradecanoyl-CoA (R03858, EC 2.3.1.16). Catalysed by acetyl-CoA acyltransferase 2: ACAA2; acetyl-CoA acyltransferase: HADHB; acetyl-CoA acyltransferase 1: ACAA1.
(9) Lauroyl-CoA => 2-trans-Dodecenoyl-CoA. Lauroyl-CoA + FAD <=> 2-trans-Dodecenoyl-CoA + FADH2 (R03857, EC 1.3.3.6, 1.3.8.7, 1.3.8.8). Catalysed by acyl-CoA oxidase: ACOX1, ACOX3; acyl-CoA dehydrogenase: ACADM; long-chain-acyl-CoA dehydrogenase: ACADL.
(10) 2-trans-Dodecenoyl-CoA <=> (S)-3-Hydroxydodecanoyl-CoA. (S)-3-Hydroxydodecanoyl-CoA <=> 2-trans-Dodecenoyl-CoA + H2O (R04170, EC 4.2.1.17). Catalysed by enoyl-CoA hydratase: ECHS1; enoyl-CoA hydratase / 3-hydroxyacyl-CoA dehydrogenase / 3,2-trans-enoyl-CoA isomerase: EHHADH; enoyl-CoA hydratase / long-chain 3-hydroxyacyl-CoA dehydrogenase: HADHA, 107300505.
(11) (S)-3-Hydroxydodecanoyl-CoA <=> 3-Oxododecanoyl-CoA. (S)-3-Hydroxydodecanoyl-CoA + NAD+ <=> 3-Oxododecanoyl-CoA + NADH + H+ (R04741, EC 1.1.1.211, 1.1.1.35). Catalysed by 3-hydroxyacyl-CoA dehydrogenase: HADH; enoyl-CoA hydratase / 3-hydroxyacyl-CoA dehydrogenase / 3,2-trans-enoyl-CoA isomerase: EHHADH; enoyl-CoA hydratase / long-chain 3-hydroxyacyl-CoA dehydrogenase: HADHA, 107300505.
(12) 3-Oxododecanoyl-CoA <=> Decanoyl-CoA + Acetyl-CoA. Decanoyl-CoA + Acetyl-CoA <=> CoA + 3-Oxododecanoyl-CoA (R04742, EC 2.3.1.16). Catalysed by acetyl-CoA acyltransferase 2: ACAA2; acetyl-CoA acyltransferase: HADHB; acetyl-CoA acyltransferase 1: ACAA1.
(13) Decanoyl-CoA => trans-Dec-2-enoyl-CoA. Decanoyl-CoA + FAD <=> trans-Dec-2-enoyl-CoA + FADH2 (R04754, EC 1.3.3.6, 1.3.8.7, 1.3.8.8). Catalysed by acyl-CoA oxidase: ACOX1, ACOX3; acyl-CoA dehydrogenase: ACADM; long-chain-acyl-CoA dehydrogenase: ACADL.
(14) trans-Dec-2-enoyl-CoA <=> (S)-Hydroxydecanoyl-CoA. (S)-Hydroxydecanoyl-CoA <=> trans-Dec-2-enoyl-CoA + H2O (R04744, EC 4.2.1.17). Catalysed by enoyl-CoA hydratase: ECHS1; enoyl-CoA hydratase / 3-hydroxyacyl-CoA dehydrogenase / 3,2-trans-enoyl-CoA isomerase: EHHADH; enoyl-CoA hydratase / long-chain 3-hydroxyacyl-CoA dehydrogenase: HADHA, 107300505.
(15) (S)-Hydroxydecanoyl-CoA <=> 3-Oxodecanoyl-CoA. (S)-Hydroxydecanoyl-CoA + NAD+ <=> 3-Oxodecanoyl-CoA + NADH + H+ (R04743, EC 1.1.1.211, 1.1.1.35). Catalysed by 3-hydroxyacyl-CoA dehydrogenase: HADH; enoyl-CoA hydratase / 3-hydroxyacyl-CoA dehydrogenase / 3,2-trans-enoyl-CoA isomerase: EHHADH; enoyl-CoA hydratase / long-chain 3-hydroxyacyl-CoA dehydrogenase: HADHA, 107300505.
(16) 3-Oxodecanoyl-CoA <=> Octanoyl-CoA + Acetyl-CoA. Octanoyl-CoA + Acetyl-CoA <=> CoA + 3-Oxodecanoyl-CoA (R03778, EC 2.3.1.16). Catalysed by acetyl-CoA acyltransferase 2: ACAA2; acetyl-CoA acyltransferase: HADHB; acetyl-CoA acyltransferase 1: ACAA1.
(17) Octanoyl-CoA => trans-Oct-2-enoyl-CoA. Octanoyl-CoA + FAD <=> trans-Oct-2-enoyl-CoA + FADH2 (R03777, EC 1.3.3.6, 1.3.8.7, 1.3.8.8). Catalysed by acyl-CoA oxidase: ACOX1, ACOX3; acyl-CoA dehydrogenase: ACADM; long-chain-acyl-CoA dehydrogenase: ACADL.
(18) trans-Oct-2-enoyl-CoA <=> (S)-3-Hydroxyoctanoyl-CoA. (S)-3-Hydroxyoctanoyl-CoA <=> trans-Oct-2-enoyl-CoA + H2O (R04746, EC 4.2.1.17). Catalysed by enoyl-CoA hydratase: ECHS1; enoyl-CoA hydratase / 3-hydroxyacyl-CoA dehydrogenase / 3,2-trans-enoyl-CoA isomerase: EHHADH; enoyl-CoA hydratase / long-chain 3-hydroxyacyl-CoA dehydrogenase: HADHA, 107300505.
(19) (S)-3-Hydroxyoctanoyl-CoA <=> 3-Oxooctanoyl-CoA. (S)-3-Hydroxyoctanoyl-CoA + NAD+ <=> 3-Oxooctanoyl-CoA + NADH + H+ (R04745, EC 1.1.1.211, 1.1.1.35). Catalysed by 3-hydroxyacyl-CoA dehydrogenase: HADH; enoyl-CoA hydratase / 3-hydroxyacyl-CoA dehydrogenase / 3,2-trans-enoyl-CoA isomerase: EHHADH; enoyl-CoA hydratase / long-chain 3-hydroxyacyl-CoA dehydrogenase: HADHA, 107300505.
(20) 3-Oxooctanoyl-CoA <=> Hexanoyl-CoA + Acetyl-CoA. Hexanoyl-CoA + Acetyl-CoA <=> CoA + 3-Oxooctanoyl-CoA (R04747, EC 2.3.1.16). Catalysed by acetyl-CoA acyltransferase 2: ACAA2; acetyl-CoA acyltransferase: HADHB; acetyl-CoA acyltransferase 1: ACAA1.
(21) Hexanoyl-CoA => trans-Hex-2-enoyl-CoA. Hexanoyl-CoA + FAD <=> trans-Hex-2-enoyl-CoA + FADH2 (R04751, EC 1.3.3.6, 1.3.8.1, 1.3.8.5, 1.3.8.7, 1.3.8.8). Catalysed by acyl-CoA oxidase: ACOX1, ACOX3; butyryl-CoA dehydrogenase: ACADS (107293846); acyl-CoA dehydrogenase: ACADM; long-chain-acyl-CoA dehydrogenase: ACADL; short-chain 2-methylacyl-CoA dehydrogenase: ACADSB (107285940).
(22) trans-Hex-2-enoyl-CoA <=> (S)-Hydroxyhexanoyl-CoA. (S)-Hydroxyhexanoyl-CoA <=> trans-Hex-2-enoyl-CoA + H2O (R04749, EC 4.2.1.17). Catalysed by enoyl-CoA hydratase: ECHS1; enoyl-CoA hydratase / 3-hydroxyacyl-CoA dehydrogenase / 3,2-trans-enoyl-CoA isomerase: EHHADH; enoyl-CoA hydratase / long-chain 3-hydroxyacyl-CoA dehydrogenase: HADHA, 107300505.
(23) (S)-Hydroxyhexanoyl-CoA <=> 3-Oxohexanoyl-CoA. (S)-Hydroxyhexanoyl-CoA + NAD+ <=> 3-Oxohexanoyl-CoA + NADH + H+ (R04748, EC 1.1.1.211, 1.1.1.35). Catalysed by 3-hydroxyacyl-CoA dehydrogenase: HADH; enoyl-CoA hydratase / 3-hydroxyacyl-CoA dehydrogenase / 3,2-trans-enoyl-CoA isomerase: EHHADH; enoyl-CoA hydratase / long-chain 3-hydroxyacyl-CoA dehydrogenase: HADHA, 107300505.
(24) 3-Oxohexanoyl-CoA <=> Butanoyl-CoA + Acetyl-CoA. Acetyl-CoA + Butanoyl-CoA <=> CoA + 3-Oxohexanoyl-CoA (R01177, EC 2.3.1.16, 2.3.1.9). Catalysed by acetyl-CoA C-acetyltransferase: ACAT1 (107284898), 107300358; acetyl-CoA acyltransferase 2: ACAA2; acetyl-CoA acyltransferase: HADHB; acetyl-CoA acyltransferase 1: ACAA1.

Name of this pathway: Fatty acid metabolism - Protobothrops mucrosquamatus (Taiwan habu)
KEGG pathway pmur01212
Class: Pathway map
